AGORA2 Cutibacterium acnes J139: Glyoxylate and dicarboxylate metabolism
Organism: Cutibacterium acnes J139
5 reactions and 3 genes.

1. 2-Hydroxy-3-oxoadipate glyoxylate-lyase (carboxylating)
   2-Hydroxy-3-oxoadipate + Carbon dioxide <-> 2-Oxoglutarate + glyoxylate + proton  (cytosol)
   Genes: HMPREF9206_RS05125

2. Glyoxylate Oxidase
   glyoxylate + Water + Nicotinamide adenine dinucleotide -> 2 proton + Nicotinamide adenine dinucleotide - reduced + oxalate(2-)  (cytosol)
   Genes: WP_002514744.1

3. Ketohexokinase (D-Xylulose), EC 2.7.1.5
   ATP + D-xylulose -> ADP + proton + D-Xylulose 1-phosphate  (cytosol)

4. D-Fructose 1-Phosphate D-Glyceraldehyde-3-Phosphate-Lyase, EC 4.1.2.19
   D-Xylulose 1-phosphate <-> Dihydroxyacetone phosphate + glycolaldehyde  (cytosol)

5. Phosphoglycolate Phosphatase, EC 3.1.3.18
   2-phosphonatoglycolate(3-) + Water -> glycolate + hydrogenphosphate  (cytosol)
   Genes: HMPREF9206_RS10185

Genes: HMPREF9206_RS05125, WP_002514744.1, HMPREF9206_RS10185